Transport reactions in Homo sapiens (part 7 of 21)
Subsystem of blankName (saracardoso/Metabolic_Models), a genome-scale metabolic model of Homo sapiens. It holds 4034 reactions and 586 genes.

- Na+ [extracellular] + phenylalanine [cytosol] + serine [extracellular] → Na+ [cytosol] + phenylalanine [extracellular] + serine [cytosol]. MAR05637, encoded by SLC7A6 or SLC7A5. PMID 14770309, 14770310. Closed in the default model.
- Na+ [extracellular] + phenylalanine [extracellular] + threonine [cytosol] → Na+ [cytosol] + phenylalanine [cytosol] + threonine [extracellular]. MAR05689, encoded by SLC7A6. PMID 14770309, 14770310. Closed in the default model.
- Na+ [extracellular] + phenylalanine [cytosol] + tryptophan [extracellular] → Na+ [cytosol] + phenylalanine [extracellular] + tryptophan [cytosol]. MAR05667, encoded by SLC7A6 or SLC7A5. PMID 14770309, 14770310. Closed in the default model.
- chloride [extracellular] + 2 Na+ [extracellular] + phenylalanine [extracellular] → chloride [cytosol] + 2 Na+ [cytosol] + phenylalanine [cytosol]. Transport of L-Phenylalanine by Atb0 Transporter, encoded by SLC6A14. PMID 18195088. Closed in the default model.
- Na+ [extracellular] + phenylalanine [cytosol] + tyrosine [extracellular] → Na+ [cytosol] + phenylalanine [extracellular] + tyrosine [cytosol]. MAR05698, encoded by SLC7A6. PMID 14770309, 14770310. Closed in the default model.
- arginine [cytosol] + H+ [extracellular] + phenylalanine [extracellular] → arginine [extracellular] + H+ [cytosol] + phenylalanine [cytosol]. Transport of Phenylalanine by Y+Lat1 Or Y+Lat2 with Symport of H, encoded by (SLC7A6 and SLC3A2) or (SLC7A7 and SLC3A2). PMID 11546643, 18195088.
- Na+ [extracellular] + phenylalanine [cytosol] + proline [extracellular] → Na+ [cytosol] + phenylalanine [extracellular] + proline [cytosol]. MAR05743, encoded by SLC7A6. PMID 14770309, 14770310. Closed in the default model.
- chloride [extracellular] + Na+ [extracellular] + phenylalanine [extracellular] → chloride [cytosol] + Na+ [cytosol] + phenylalanine [cytosol]. Phenylalanine Transport by B0At3, encoded by CLTRN and SLC6A18. Closed in the default model.
- Na+ [extracellular] + phenylalanine [cytosol] + valine [extracellular] → Na+ [cytosol] + phenylalanine [extracellular] + valine [cytosol]. MAR05773, encoded by SLC7A6. PMID 14770309, 14770310. Closed in the default model.
- Na+ [extracellular] + serine [extracellular] + valine [cytosol] → Na+ [cytosol] + serine [cytosol] + valine [extracellular]. MAR05643, encoded by SLC7A6 or SLC7A5. PMID 14770309, 14770310. Closed in the default model.
- serine [cytosol] + tyrosine [extracellular] → serine [extracellular] + tyrosine [cytosol]. MAR05503, encoded by SLC7A5. PMID 14770309, 14770310. Closed in the default model.
- proline [cytosol] + serine [extracellular] ⇌ proline [extracellular] + serine [cytosol]. MAR05506, encoded by SLC7A5. PMID 14770309, 14770310.
- Na+ [extracellular] + proline [extracellular] → Na+ [cytosol] + proline [cytosol]. MAR05322, encoded by SLC6A7 or SLC6A15 or SLC38A1 or SLC38A2 or SLC38A4 or SLC6A20. PMID 12845534, 10823827, 11452978, 15632147. Closed in the default model.
- proline [cytosol] → proline [extracellular]. MAR05087, encoded by SLC7A2 or SLC7A8 or SLC7A5 or SLC36A1 or SLC7A1 or SLC43A1 or SLC7A7 or SLC7A3 or SLC43A2. PMID 12930836, 16288981, 911815, 10049700, 10574970, 11389679, 11557028, 11564694, 12824232, 14574404. Closed in the default model.
- Na+ [extracellular] + proline [extracellular] + serine [cytosol] → Na+ [cytosol] + proline [cytosol] + serine [extracellular]. MAR05740, encoded by SLC7A6. PMID 14770309, 14770310. Closed in the default model.
- proline [cytosol] + tryptophan [extracellular] → proline [extracellular] + tryptophan [cytosol]. MAR05527, encoded by SLC7A5 or ABCA1. PMID 14770309, 14770310. Closed in the default model.
- Na+ [extracellular] + proline [extracellular] + tryptophan [cytosol] → Na+ [cytosol] + proline [cytosol] + tryptophan [extracellular]. MAR05742, encoded by SLC7A6. PMID 14770309, 14770310. Closed in the default model.
- proline [cytosol] + tyrosine [extracellular] → proline [extracellular] + tyrosine [cytosol]. MAR05544, encoded by SLC7A5. PMID 14770309, 14770310. Closed in the default model.
- Na+ [extracellular] + proline [extracellular] + tyrosine [cytosol] → Na+ [cytosol] + proline [cytosol] + tyrosine [extracellular]. MAR05744, encoded by SLC7A6. PMID 14770309, 14770310. Closed in the default model.
- proline [cytosol] + valine [extracellular] → proline [extracellular] + valine [cytosol]. MAR05564, encoded by SLC7A5. PMID 14770309, 14770310. Closed in the default model.
- Na+ [extracellular] + proline [extracellular] + valine [cytosol] → Na+ [cytosol] + proline [cytosol] + valine [extracellular]. MAR05748, encoded by SLC7A6. PMID 14770309, 14770310. Closed in the default model.
- proline [cytosol] + threonine [extracellular] → proline [extracellular] + threonine [cytosol]. MAR05565, encoded by SLC7A5. PMID 14770309, 14770310. Closed in the default model.
- Na+ [extracellular] + proline [extracellular] + threonine [cytosol] → Na+ [cytosol] + proline [cytosol] + threonine [extracellular]. MAR05749, encoded by SLC7A6. PMID 14770309, 14770310. Closed in the default model.
- Na+ [extracellular] + proline [cytosol] + serine [extracellular] → Na+ [cytosol] + proline [extracellular] + serine [cytosol]. MAR05641, encoded by SLC7A6 or SLC7A5. PMID 14770309, 14770310. Closed in the default model.
- Na+ [extracellular] + ornithine [cytosol] + proline [extracellular] → Na+ [cytosol] + ornithine [extracellular] + proline [cytosol]. MAR05879, encoded by SLC7A6. PMID 14770309, 14770310. Closed in the default model.
- ornithine [extracellular] + serine [cytosol] → ornithine [cytosol] + serine [extracellular]. MAR05942, encoded by SLC7A9 and SLC7A6 and SLC3A1. PMID 14770309, 14770310. Closed in the default model.
- Na+ [extracellular] + ornithine [cytosol] + valine [extracellular] → Na+ [cytosol] + ornithine [extracellular] + valine [cytosol]. MAR05889, encoded by SLC7A6. PMID 14770309, 14770310. Closed in the default model.
- methionine [cytosol] + ornithine [extracellular] → methionine [extracellular] + ornithine [cytosol]. MAR05943, encoded by SLC7A9 and SLC7A6 and SLC3A1. PMID 14770309, 14770310. Closed in the default model.
- Na+ [extracellular] + ornithine [cytosol] + threonine [extracellular] → Na+ [cytosol] + ornithine [extracellular] + threonine [cytosol]. MAR05894, encoded by SLC7A6. PMID 14770309, 14770310. Closed in the default model.
- ornithine [extracellular] + tryptophan [cytosol] → ornithine [cytosol] + tryptophan [extracellular]. MAR05944, encoded by SLC7A9 and SLC7A6 and SLC3A1. PMID 14770309, 14770310. Closed in the default model.
- Na+ [extracellular] + tryptophan [extracellular] → Na+ [cytosol] + tryptophan [cytosol]. MAR05317, encoded by SLC6A19 or SLC6A14. Closed in the default model.
- tryptophan [cytosol] → tryptophan [extracellular]. MAR05080, encoded by (SLC7A8 and SLC3A2) or SLC7A2 or SLC7A5 or SLC16A10 or SLC36A1 or SLC7A1 or SLC43A1 or SLC7A7 or SLC7A3 or SLC43A2. PMID 12930836, 16288981, 911815, 10049700, 10574970, 11389679, 11557028, 11564694, 12824232, 14574404. Closed in the default model.
- Na+ [extracellular] + serine [cytosol] + tryptophan [extracellular] → Na+ [cytosol] + serine [extracellular] + tryptophan [cytosol]. MAR05665, encoded by SLC7A6 or SLC7A5. PMID 14770309, 14770310. Closed in the default model.
- Na+ [extracellular] + serine [extracellular] + tryptophan [cytosol] → Na+ [cytosol] + serine [cytosol] + tryptophan [extracellular]. MAR05636, encoded by SLC7A6 or SLC7A5. PMID 14770309, 14770310. Closed in the default model.
- Na+ [extracellular] + serine [cytosol] + tyrosine [extracellular] → Na+ [cytosol] + serine [extracellular] + tyrosine [cytosol]. MAR05695, encoded by SLC7A6. PMID 14770309, 14770310. Closed in the default model.
- Na+ [extracellular] + serine [extracellular] + tyrosine [cytosol] → Na+ [cytosol] + serine [cytosol] + tyrosine [extracellular]. MAR05638, encoded by SLC7A6 or SLC7A5. PMID 14770309, 14770310. Closed in the default model.
- Na+ [extracellular] + serine [cytosol] + valine [extracellular] → Na+ [cytosol] + serine [extracellular] + valine [cytosol]. MAR05770, encoded by SLC7A6. PMID 14770309, 14770310. Closed in the default model.
- Na+ [extracellular] + serine [extracellular] + threonine [cytosol] → Na+ [cytosol] + serine [cytosol] + threonine [extracellular]. MAR05644, encoded by SLC7A6 or SLC1A5 or SLC1A4. PMID 14770309, 14770310. Closed in the default model.
- Na+ [extracellular] + serine [cytosol] + threonine [extracellular] → Na+ [cytosol] + serine [extracellular] + threonine [cytosol]. MAR05785, encoded by SLC7A6 or SLC1A5 or SLC1A4. PMID 14770309, 14770310. Closed in the default model.
- H+ [extracellular] + serine [extracellular] → H+ [cytosol] + serine [cytosol]. MAR06374, encoded by SLC36A1 or SLC36A4 or SLC36A3 or SLC36A2. PMID 12748860. Closed in the default model.
- cystine [extracellular] + serine [cytosol] → cystine [cytosol] + serine [extracellular]. MAR08687, encoded by SLC7A9 and SLC7A6 and SLC3A1. Closed in the default model.
- Na+ [extracellular] + serine [extracellular] → Na+ [cytosol] + serine [cytosol]. MAR06375, encoded by SLC6A15 or SLC38A1 or SLC38A2 or SLC38A4 or SLC6A19 or SLC6A14. PMID 12845534, 10823827, 11452978, 15632147. Closed in the default model.
- serine [cytosol] → serine [mitochondria]. MAR05114, encoded by SFXN1 or SFXN3. PMID 30442778. Closed in the default model.
- serine [cytosol] → serine [peroxisome]. MAR04468, no gene assigned. Closed in the default model.
- H+ [cytosol] + Na+ [extracellular] + serine [extracellular] → H+ [extracellular] + Na+ [cytosol] + serine [cytosol]. MAR06381, encoded by SLC38A5 or SLC38A1 or SLC38A2 or SLC38A4 or SLC6A14. PMID 12845534. Closed in the default model.
- H+ [cytosol] + 2 Na+ [extracellular] + serine [extracellular] → H+ [extracellular] + 2 Na+ [cytosol] + serine [cytosol]. MAR08735, encoded by SLC38A5.
- chloride [extracellular] + 2 Na+ [extracellular] + serine [extracellular] → chloride [cytosol] + 2 Na+ [cytosol] + serine [cytosol]. MAR09600, encoded by SLC6A9 or SLC6A14. Closed in the default model.
- chloride [extracellular] + Na+ [extracellular] + serine [extracellular] → chloride [cytosol] + Na+ [cytosol] + serine [cytosol]. Serine Transport by B0At3, encoded by CLTRN and SLC6A18. Closed in the default model.
- Na+ [extracellular] + threonine [cytosol] + tryptophan [extracellular] → Na+ [cytosol] + threonine [extracellular] + tryptophan [cytosol]. MAR05674, encoded by SLC7A6 or SLC7A5. PMID 14770309, 14770310. Closed in the default model.
- Na+ [extracellular] + threonine [extracellular] + tryptophan [cytosol] → Na+ [cytosol] + threonine [cytosol] + tryptophan [extracellular]. MAR05787, encoded by SLC7A6. PMID 14770309, 14770310. Closed in the default model.
- Na+ [extracellular] + threonine [cytosol] + tyrosine [extracellular] → Na+ [cytosol] + threonine [extracellular] + tyrosine [cytosol]. MAR05704, encoded by SLC7A6. PMID 14770309, 14770310. Closed in the default model.
- Na+ [extracellular] + phenylalanine [cytosol] + threonine [extracellular] → Na+ [cytosol] + phenylalanine [extracellular] + threonine [cytosol]. MAR05788, encoded by SLC7A6. PMID 14770309, 14770310. Closed in the default model.
- Na+ [extracellular] + threonine [cytosol] + valine [extracellular] → Na+ [cytosol] + threonine [extracellular] + valine [cytosol]. MAR05779, encoded by SLC7A6. PMID 14770309, 14770310. Closed in the default model.
- Na+ [extracellular] + threonine [extracellular] + tyrosine [cytosol] → Na+ [cytosol] + threonine [cytosol] + tyrosine [extracellular]. MAR05789, encoded by SLC7A6. PMID 14770309, 14770310. Closed in the default model.
- lysine [extracellular] + threonine [cytosol] → lysine [cytosol] + threonine [extracellular]. MAR05920, encoded by SLC7A9 and SLC7A6 and SLC3A1. PMID 14770309, 14770310. Closed in the default model.
- leucine [cytosol] + Na+ [extracellular] + threonine [extracellular] → leucine [extracellular] + Na+ [cytosol] + threonine [cytosol]. MAR05791, encoded by SLC7A6. PMID 14770309, 14770310. Closed in the default model.
- ornithine [extracellular] + threonine [cytosol] → ornithine [cytosol] + threonine [extracellular]. MAR05952, encoded by SLC7A9 and SLC7A6 and SLC3A1. PMID 14770309, 14770310. Closed in the default model.
- Na+ [extracellular] + proline [cytosol] + threonine [extracellular] → Na+ [cytosol] + proline [extracellular] + threonine [cytosol]. MAR05792, encoded by SLC7A6. PMID 14770309, 14770310. Closed in the default model.
- H+ [extracellular] + proline [extracellular] → H+ [cytosol] + proline [cytosol]. MAR06373, encoded by SLC36A1 or SLC36A4 or SLC36A3 or SLC36A2. PMID 12748860. Closed in the default model.
- Na+ [extracellular] + proline [cytosol] + tryptophan [extracellular] → Na+ [cytosol] + proline [extracellular] + tryptophan [cytosol]. MAR05671, encoded by SLC7A6 or SLC7A5. PMID 14770309, 14770310. Closed in the default model.
- 2 Na+ [extracellular] + proline [extracellular] → 2 Na+ [cytosol] + proline [cytosol]. MAR08938, encoded by SLC6A7. Closed in the default model.
- Na+ [extracellular] + proline [cytosol] + tyrosine [extracellular] → Na+ [cytosol] + proline [extracellular] + tyrosine [cytosol]. MAR05701, encoded by SLC7A6. PMID 14770309, 14770310. Closed in the default model.
- chloride [extracellular] + Na+ [extracellular] + proline [extracellular] → chloride [cytosol] + Na+ [cytosol] + proline [cytosol]. MAR09617, encoded by SLC6A7. Closed in the default model.
- Na+ [extracellular] + proline [cytosol] + valine [extracellular] → Na+ [cytosol] + proline [extracellular] + valine [cytosol]. MAR05777, encoded by SLC7A6. PMID 14770309, 14770310. Closed in the default model.
- chloride [extracellular] + 2 Na+ [extracellular] + proline [extracellular] → chloride [cytosol] + 2 Na+ [cytosol] + proline [cytosol]. Transport of L-Proline by the Apical Imino Amino Acid Transporters, encoded by CLTRN and SLC6A20. PMID 19657969, 15632147, 18195088, 18400692. Closed in the default model.
- lysine [extracellular] + proline [cytosol] → lysine [cytosol] + proline [extracellular]. MAR05917, encoded by SLC7A9 and SLC7A6 and SLC3A1. PMID 14770309, 14770310. Closed in the default model.
- ornithine [extracellular] + proline [cytosol] → ornithine [cytosol] + proline [extracellular]. MAR05949, encoded by SLC7A9 and SLC7A6 and SLC3A1. PMID 14770309, 14770310. Closed in the default model.
- glutamate [mitochondria] + proline [cytosol] → glutamate [cytosol] + proline [mitochondria]. MAR04963, no gene assigned. PMID 11004451, 8898903. Closed in the default model.
- cystine [extracellular] + glutamate [cytosol] → cystine [cytosol] + glutamate [extracellular]. MAR04931, encoded by SLC7A11 and SLC3A2. PMID 14770309, 14770310.
- glutamate [extracellular] + H+ [extracellular] + K+ [cytosol] + 3 Na+ [extracellular] → glutamate [cytosol] + H+ [cytosol] + K+ [extracellular] + 3 Na+ [cytosol]. MAR04932, encoded by SLC1A3 or SLC1A6 or SLC1A1 or SLC1A2 or SLC1A7. PMID 14530974. Closed in the default model.
- ATP [cytosol] + glutamate [cytosol] + H2O [cytosol] → ADP [cytosol] + glutamate [extracellular] + H+ [cytosol] + Pi [cytosol]. MAR05332, encoded by SLC17A6 or SLC17A7 or SLC17A8. Closed in the default model.
- glutamate [extracellular] + Na+ [extracellular] → glutamate [cytosol] + Na+ [cytosol]. MAR05330, encoded by SLC1A3 or SLC1A6 or SLC1A1 or SLC1A2 or SLC1A7 or SLC6A19 or SLC25A20. PMID 10823827. Closed in the default model.
- aspartate [mitochondria] + glutamate [cytosol] + H+ [inner mitochondria] → aspartate [cytosol] + glutamate [mitochondria] + H+ [mitochondria]. MAR03825, encoded by SLC25A13 or SLC25A12. PMID 14598172, 18406340. Closed in the default model.
- aspartate [cytosol] → aspartate [extracellular]. MAR09737, no gene assigned.
- aspartate [extracellular] + Na+ [extracellular] → aspartate [cytosol] + Na+ [cytosol]. MAR05328, encoded by SLC1A3 or SLC1A6 or SLC1A1 or SLC1A2 or SLC25A20. PMID 10823827.
- aspartate [extracellular] + H+ [extracellular] + K+ [cytosol] + 3 Na+ [extracellular] → aspartate [cytosol] + H+ [cytosol] + K+ [extracellular] + 3 Na+ [cytosol]. MAR05447, encoded by SLC1A3 or SLC1A6 or SLC1A1 or SLC1A2 or SLC1A7. PMID 14530974. Closed in the default model.
- aspartate [extracellular] + Na+ [extracellular] + proline [cytosol] → aspartate [cytosol] + Na+ [cytosol] + proline [extracellular]. Aspartate Intake by System Asct-1 Transporter, encoded by SLC1A4. PMID 14502423, 11824937. Closed in the default model.
- 3-sulfinoalanine [mitochondria] + glutamate [cytosol] + H+ [inner mitochondria] → 3-sulfinoalanine [cytosol] + glutamate [mitochondria] + H+ [mitochondria]. MAR03864, encoded by SLC25A13 or SLC25A12. Closed in the default model.
- 3-sulfinoalanine [cytosol] + aspartate [mitochondria] → 3-sulfinoalanine [mitochondria] + aspartate [cytosol]. MAR03863, encoded by SLC25A13 or SLC25A12. Closed in the default model.
- glutamate [cytosol] + H+ [cytosol] → glutamate [mitochondria] + H+ [mitochondria]. MAR05122, encoded by SLC25A22 or SLC25A18. PMID 14598172, 8132483.
- glutamate [cytosol] → glutamate [endoplasmic reticulum]. MAR08888, no gene assigned. Closed in the default model.
- glutamate [cytosol] + orotate [extracellular] → glutamate [extracellular] + orotate [cytosol]. Orotate-Glutamate Antiport (EC 3.1.1.31), encoded by SLC22A7. Closed in the default model.
- glutamate [extracellular] + Na+ [extracellular] + proline [cytosol] → glutamate [cytosol] + Na+ [cytosol] + proline [extracellular]. Glutamate Intake by System Asct-1 Transporter, encoded by SLC1A4. PMID 14502423, 11824937. Closed in the default model.
- chloride [extracellular] + glutamate [extracellular] + Na+ [extracellular] → chloride [cytosol] + glutamate [cytosol] + Na+ [cytosol]. Glutamate Transport by B0At3, encoded by CLTRN and SLC6A18. Closed in the default model.
- orotate [cytosol] ⇌ orotate [extracellular]. MAR04875, no gene assigned. PMID 7419607.
- H+ [extracellular] + orotate [extracellular] → H+ [cytosol] + orotate [cytosol]. Orotate Transporter, no gene assigned. PMID 21749716. Closed in the default model.
- proline [mitochondria] + H+ [inner mitochondria] → H+ [mitochondria] + proline [cytosol]. MAR05126, no gene assigned. Closed in the default model.
- proline [cytosol] + H+ [inner mitochondria] → H+ [mitochondria] + proline [mitochondria]. MAR05125, no gene assigned. PMID 11004451. Closed in the default model.
- H+ [lysosome] + proline [lysosome] ⇌ H+ [cytosol] + proline [cytosol]. Transport of L-Proline   via Proton Symport, Reversible, Lysosomal (EC 1.14.11.2), encoded by SLC36A1. PMID 11390972, 11959859.
- proline [cytosol] → proline [mitochondria]. Transport of L-Proline, Mitochondrial (EC 1.5.99.8), no gene assigned. Closed in the default model.
- Na+ [extracellular] + tryptophan [extracellular] + valine [cytosol] → Na+ [cytosol] + tryptophan [cytosol] + valine [extracellular]. MAR05673, encoded by SLC7A6 or SLC7A5. PMID 14770309, 14770310. Closed in the default model.
- tryptophan [cytosol] + tyrosine [extracellular] → tryptophan [extracellular] + tyrosine [cytosol]. MAR05524, encoded by SLC7A5. PMID 14770309, 14770310. Closed in the default model.
- Na+ [extracellular] + tryptophan [extracellular] + tyrosine [cytosol] → Na+ [cytosol] + tryptophan [cytosol] + tyrosine [extracellular]. MAR05668, encoded by SLC7A6 or SLC7A5. PMID 14770309, 14770310. Closed in the default model.
- tryptophan [cytosol] + valine [extracellular] → tryptophan [extracellular] + valine [cytosol]. MAR05529, encoded by SLC7A5 or ABCA1. PMID 14770309, 14770310. Closed in the default model.
- chloride [extracellular] + 2 Na+ [extracellular] + tryptophan [extracellular] → chloride [cytosol] + 2 Na+ [cytosol] + tryptophan [cytosol]. Transport of L-Tryptophan by Atb0 Transporter, encoded by SLC6A14. PMID 18195088. Closed in the default model.
- Na+ [extracellular] + tryptophan [cytosol] + tyrosine [extracellular] → Na+ [cytosol] + tryptophan [extracellular] + tyrosine [cytosol]. MAR05697, encoded by SLC7A6. PMID 14770309, 14770310. Closed in the default model.
- tryptophan [cytosol] + 3-hydroxy-L-kynurenine [extracellular] ⇌ 3-hydroxy-L-kynurenine [cytosol] + tryptophan [extracellular]. Transport of 3-Hydroxy-L-Kynurenine, encoded by SLC7A5.
- chloride [extracellular] + Na+ [extracellular] + tryptophan [extracellular] → chloride [cytosol] + Na+ [cytosol] + tryptophan [cytosol]. Tyrptophan Transport by B0At3, encoded by CLTRN and SLC6A18. Closed in the default model.
- Na+ [extracellular] + tryptophan [cytosol] + valine [extracellular] → Na+ [cytosol] + tryptophan [extracellular] + valine [cytosol]. MAR05772, encoded by SLC7A6. PMID 14770309, 14770310. Closed in the default model.
- Na+ [extracellular] + tyrosine [extracellular] + valine [cytosol] → Na+ [cytosol] + tyrosine [cytosol] + valine [extracellular]. MAR05703, encoded by SLC7A6. PMID 14770309, 14770310. Closed in the default model.
- tyrosine [cytosol] → tyrosine [extracellular]. MAR05074, encoded by (SLC7A8 and SLC3A2) or SLC7A2 or SLC7A5 or SLC16A10 or SLC36A1 or SLC7A1 or SLC43A1 or SLC7A7 or SLC7A3 or SLC43A2. PMID 12930836, 16288981, 911815, 10049700, 10574970, 11389679, 11557028, 11564694, 12824232, 14574404. Closed in the default model.
- Na+ [extracellular] + tyrosine [extracellular] → Na+ [cytosol] + tyrosine [cytosol]. MAR05318, encoded by SLC6A19 or SLC6A14. Closed in the default model.
- tyrosine [cytosol] + valine [extracellular] → tyrosine [extracellular] + valine [cytosol]. MAR05546, encoded by SLC7A5. PMID 14770309, 14770310. Closed in the default model.
- chloride [extracellular] + 2 Na+ [extracellular] + tyrosine [extracellular] → chloride [cytosol] + 2 Na+ [cytosol] + tyrosine [cytosol]. Transport of L-Tyrosine by Atb0 Transporter, encoded by SLC6A14. PMID 18195088. Closed in the default model.
- Na+ [extracellular] + tyrosine [cytosol] + valine [extracellular] → Na+ [cytosol] + tyrosine [extracellular] + valine [cytosol]. MAR05774, encoded by SLC7A6. PMID 14770309, 14770310. Closed in the default model.
- chloride [extracellular] + Na+ [extracellular] + tyrosine [extracellular] → chloride [cytosol] + Na+ [cytosol] + tyrosine [cytosol]. Tyrosine Transport by B0At3, encoded by CLTRN and SLC6A18. Closed in the default model.
- ornithine [extracellular] + tyrosine [cytosol] → ornithine [cytosol] + tyrosine [extracellular]. MAR05946, encoded by SLC7A9 and SLC7A6 and SLC3A1. PMID 14770309, 14770310. Closed in the default model.
- tyrosine [cytosol] + H+ [inner mitochondria] → H+ [mitochondria] + tyrosine [mitochondria]. MAR05099, no gene assigned. PMID 12930836, 16288981, 911815, 10049700, 10574970, 11389679, 11557028, 11564694, 12824232, 14574404. Closed in the default model.
- tyrosine [cytosol] → tyrosine [mitochondria]. Vesicular Transport, no gene assigned. PMID 10049700, 10574970, 11389679, 11557028, 11564694, 12824232, 12930836, 14574404, 16288981, 911815. Closed in the default model.
- Na+ [extracellular] + threonine [extracellular] + valine [cytosol] → Na+ [cytosol] + threonine [cytosol] + valine [extracellular]. MAR05794, encoded by SLC7A6. PMID 14770309, 14770310. Closed in the default model.
- histidine [extracellular] + threonine [cytosol] → histidine [cytosol] + threonine [extracellular]. MAR05968, encoded by SLC7A9 and SLC7A6 and SLC3A1. PMID 14770309, 14770310. Closed in the default model.
- homoserine [cytosol] + Na+ [extracellular] + threonine [extracellular] → homoserine [extracellular] + Na+ [cytosol] + threonine [cytosol]. MAR05795, encoded by SLC7A6. PMID 14770309, 14770310. Closed in the default model.
- threonine [cytosol] → threonine [mitochondria]. MAR05117, no gene assigned. PMID 911815, 12930836, 16288981. Closed in the default model.
- chloride [extracellular] + 2 Na+ [extracellular] + threonine [extracellular] → chloride [cytosol] + 2 Na+ [cytosol] + threonine [cytosol]. Transport of L-Threonine by Atb0 Transporter, encoded by SLC6A14. PMID 18195088. Closed in the default model.
- chloride [extracellular] + 2 Na+ [extracellular] + valine [extracellular] → chloride [cytosol] + 2 Na+ [cytosol] + valine [cytosol]. MAR09598, encoded by SLC6A9 or SLC6A14. Closed in the default model.
- lysine [extracellular] + valine [cytosol] → lysine [cytosol] + valine [extracellular]. MAR05919, encoded by SLC7A9 and SLC7A6 and SLC3A1. PMID 14770309, 14770310. Closed in the default model.
- chloride [extracellular] + Na+ [extracellular] + valine [extracellular] → chloride [cytosol] + Na+ [cytosol] + valine [cytosol]. Valine Transport by B0At3, encoded by CLTRN and SLC6A18. Closed in the default model.
- ornithine [extracellular] + valine [cytosol] → ornithine [cytosol] + valine [extracellular]. MAR05951, encoded by SLC7A9 and SLC7A6 and SLC3A1. PMID 14770309, 14770310. Closed in the default model.
- histidine [extracellular] + valine [cytosol] → histidine [cytosol] + valine [extracellular]. MAR05967, encoded by SLC7A9 and SLC7A6 and SLC3A1. PMID 14770309, 14770310. Closed in the default model.
- valine [cytosol] + H+ [inner mitochondria] → H+ [mitochondria] + valine [mitochondria]. MAR05118, no gene assigned. Closed in the default model.
- valine [cytosol] → valine [mitochondria]. Valine Reversible Mitochondrial Transport, no gene assigned. PMID 11004451. Closed in the default model.
- ornithine [extracellular] + phenylalanine [cytosol] → ornithine [cytosol] + phenylalanine [extracellular]. MAR05945, encoded by SLC7A9 and SLC7A6 and SLC3A1. PMID 14770309, 14770310. Closed in the default model.
- cysteine [cytosol] + ornithine [extracellular] → cysteine [extracellular] + ornithine [cytosol]. MAR05947, encoded by SLC7A9 and SLC7A6 and SLC3A1. PMID 14770309, 14770310. Closed in the default model.
- leucine [cytosol] + ornithine [extracellular] → leucine [extracellular] + ornithine [cytosol]. MAR05948, encoded by SLC7A9 and SLC7A6 and SLC3A1. PMID 14770309, 14770310. Closed in the default model.
- asparagine [cytosol] + ornithine [extracellular] → asparagine [extracellular] + ornithine [cytosol]. MAR05950, encoded by SLC7A9 and SLC7A6 and SLC3A1. PMID 14770309, 14770310. Closed in the default model.
- homoserine [cytosol] + ornithine [extracellular] → homoserine [extracellular] + ornithine [cytosol]. MAR05953, encoded by SLC7A9 and SLC7A6 and SLC3A1. PMID 14770309, 14770310. Closed in the default model.
- isoleucine [cytosol] + ornithine [extracellular] → isoleucine [extracellular] + ornithine [cytosol]. MAR05954, encoded by SLC7A9 and SLC7A6 and SLC3A1. PMID 14770309, 14770310. Closed in the default model.
- phenylalanine [cytosol] + H+ [inner mitochondria] → H+ [mitochondria] + phenylalanine [mitochondria]. MAR05115, no gene assigned.
- phenylalanine [mitochondria] + H+ [inner mitochondria] → H+ [mitochondria] + phenylalanine [cytosol]. MAR05116, no gene assigned. Closed in the default model.
- phenylalanine [cytosol] + kynurenine [extracellular] → kynurenine [cytosol] + phenylalanine [extracellular]. Transport of L-Kynurenine, encoded by SLC7A8. Closed in the default model.
- kynurenine [extracellular] ⇌ kynurenine [cytosol]. Transport of L-Kynurenine, encoded by SLC43A1 or SLC43A2.
- methionine [cytosol] → methionine [mitochondria]. MAR05112, no gene assigned. PMID 911815, 12930836, 16288981. Closed in the default model.
- leucine [cytosol] + lysine [extracellular] → leucine [extracellular] + lysine [cytosol]. MAR05916, encoded by SLC7A9 and SLC7A6 and SLC3A1. PMID 14770309, 14770310. Closed in the default model.
- leucine [cytosol] + H+ [inner mitochondria] → H+ [mitochondria] + leucine [mitochondria]. MAR05109, no gene assigned. Closed in the default model.
- leucine [cytosol] → leucine [mitochondria]. Transport of L-Leucine, Mitochondrial (EC 1.1.1.28), no gene assigned. PMID 11004451. Closed in the default model.
- L-dopa [extracellular] + leucine [cytosol] → L-dopa [cytosol] + leucine [extracellular]. Transport of 3, 4-Dihydroxy-L-Phenylalanine by Lat1 in Association with 4F2Hc, Across the Apical Surface of the Membranes, encoded by SLC7A5 and SLC3A2. PMID 19035290, 12634921, 11901210.
- L-dopa [cytosol] → L-dopa [extracellular]. MAR08081, encoded by SLC16A10. Closed in the default model.
- cystine [extracellular] + leucine [cytosol] → cystine [cytosol] + leucine [extracellular]. Transport of L-Cystine in Exchange of L-Leucine by B0, +At Transporter, encoded by SLC7A9 and SLC3A1. PMID 10958334, 19184091, 18195088, 11546643. Closed in the default model.
- H2O + Leucylleucine ⇌ 2 leucine in the cytosol. Hydrolysis of Leucylleucine, encoded by LAP3. PMID 1908238, 1931152.
- leucine [cytosol] + kynurenine [extracellular] → kynurenine [cytosol] + leucine [extracellular]. Transport of L-Kynurenine (EC 5.1.3.1), encoded by SLC43A1. Closed in the default model.
- asparagine [cytosol] + lysine [extracellular] → asparagine [extracellular] + lysine [cytosol]. MAR05918, encoded by SLC7A9 and SLC7A6 and SLC3A1. PMID 14770309, 14770310. Closed in the default model.
- homoserine [cytosol] + lysine [extracellular] → homoserine [extracellular] + lysine [cytosol]. MAR05921, encoded by SLC7A9 and SLC7A6 and SLC3A1. PMID 14770309, 14770310. Closed in the default model.
- lysine [extracellular] + Na+ [extracellular] → lysine [cytosol] + Na+ [cytosol]. MAR08917, encoded by SLC22A5 or SLC6A14. Closed in the default model.
- chloride [extracellular] + lysine [extracellular] + 2 Na+ [extracellular] → chloride [cytosol] + lysine [cytosol] + 2 Na+ [cytosol]. MAR09596, encoded by SLC6A9 or SLC6A14. Closed in the default model.
- histidine [extracellular] + isoleucine [cytosol] → histidine [cytosol] + isoleucine [extracellular]. MAR05970, encoded by SLC7A9 and SLC7A6 and SLC3A1. PMID 14770309, 14770310. Closed in the default model.
- isoleucine [cytosol] + H+ [inner mitochondria] → H+ [mitochondria] + isoleucine [mitochondria]. MAR05107, no gene assigned. Closed in the default model.
- isoleucine [cytosol] → isoleucine [mitochondria]. Transport of Isoleucine, Mitochondrial (EC 1.1.1.42), no gene assigned. PMID 11004451. Closed in the default model.
- histidine [extracellular] + homoserine [cytosol] → histidine [cytosol] + homoserine [extracellular]. MAR05969, encoded by SLC7A9 and SLC7A6 and SLC3A1. PMID 14770309, 14770310. Closed in the default model.
- H+ [cytosol] + histidine [extracellular] + Na+ [extracellular] → H+ [extracellular] + histidine [cytosol] + Na+ [cytosol]. MAR06384, encoded by SLC38A5 or SLC38A2 or SLC6A14. PMID 12845534.
- chloride [extracellular] + histidine [extracellular] + 2 Na+ [extracellular] → chloride [cytosol] + histidine [cytosol] + 2 Na+ [cytosol]. MAR09593, encoded by SLC6A9 or SLC6A14. Closed in the default model.
- glutamine [cytosol] + H+ [inner mitochondria] → glutamine [mitochondria] + H+ [mitochondria]. MAR05101, no gene assigned. PMID 11004451, 2015813. Closed in the default model.
- glutamine [mitochondria] + H+ [inner mitochondria] → glutamine [cytosol] + H+ [mitochondria]. MAR05102, no gene assigned. Closed in the default model.
- glutamine [cytosol] → glutamine [mitochondria]. L-Glutamine Transport via Electroneutral Transporter, no gene assigned. Closed in the default model.
- ATP [cytosol] + 3 glycine [cytosol] + H2O [cytosol] → ADP [cytosol] + 3 glycine [extracellular] + H+ [cytosol] + Pi [cytosol]. MAR07737, encoded by SLC32A1. Closed in the default model.
- glycine [cytosol] ⇌ glycine [mitochondria]. MAR05124, encoded by SLC25A38. PMID 27476175.
- glycine [cytosol] ⇌ glycine [peroxisome]. MAR03848, no gene assigned.
- glycine [lysosome] + H+ [lysosome] ⇌ glycine [cytosol] + H+ [cytosol]. Transport of Glycine   via Proton Symport, Reversible, Lysosomal (EC 2.7.1.31), encoded by SLC36A1. PMID 11390972, 11959859.
- ATP [cytosol] + glycine [cytosol] + H2O [cytosol] → ADP [cytosol] + glycine [extracellular] + H+ [cytosol] + Pi [cytosol]. Secretion of Glycine  via Secretory Vesicle (ATP Driven), encoded by SLC32A1. PMID 12750892, 15383652. Closed in the default model.
- H2O + Glycylsarcosine ⇌ glycine + sarcosine in the cytosol. Hydrolysis of Glycylsarcosine for Uptake, encoded by TPP1. PMID 6746633, 4778946, 7171621, 3293467.
- sarcosine [cytosol] ⇌ sarcosine [extracellular]. MAR04982, no gene assigned. PMID 11004451, 4684694, 5096515, 7388024.
- sarcosine [cytosol] → sarcosine [mitochondria]. MAR08731, no gene assigned. Closed in the default model.
- sarcosine [cytosol] → sarcosine [peroxisome]. MAR03850, no gene assigned. Closed in the default model.
- cysteine [cytosol] → cysteine [mitochondria]. MAR05121, no gene assigned. PMID 911815, 12930836, 16288981.
- asparagine [cytosol] → asparagine [mitochondria]. MAR05096, no gene assigned. PMID 11452978. Closed in the default model.
- putrescine [extracellular] ⇌ putrescine [cytosol]. Diffusion of Putriscine into the Endothelial Cells, no gene assigned. PMID 9505881, 11564949.
- putrescine [cytosol] → putrescine [mitochondria]. MAR04959, no gene assigned. PMID 1526979. Closed in the default model.
- alanine [cytosol] → alanine [mitochondria]. MAR05113, encoded by SFXN1. PMID 30442778. Closed in the default model.
- alanine [cytosol] → alanine [peroxisome]. MAR04790, no gene assigned. Closed in the default model.
- alanine [lysosome] + H+ [lysosome] ⇌ alanine [cytosol] + H+ [cytosol]. L-Alanine Reversible Transport via Proton Symport, Lysosomal, encoded by SLC36A1. PMID 11390972, 11959859.
- alanine [cytosol] + cystine [extracellular] → alanine [extracellular] + cystine [cytosol]. Transport of L-Cystine in Exchange of L-Alanine by B0, +At Transporter, encoded by SLC7A9 and SLC3A1. PMID 10958334, 19184091, 18195088, 11546643. Closed in the default model.
- chloride [extracellular] + 2 Na+ [extracellular] + trans-4-hydroxy-L-proline [extracellular] → chloride [cytosol] + 2 Na+ [cytosol] + trans-4-hydroxy-L-proline [cytosol]. Transport of L-Oh-Proline by the Apical Imino Amino Acid Transporters in Kidney And Intestine, encoded by CLTRN and SLC6A20. PMID 19657969, 15632147, 18195088, 18400692, 19184091. Closed in the default model.
- trans-4-hydroxy-L-proline [extracellular] → trans-4-hydroxy-L-proline [mitochondria]. Transport of Trans-4-Hydroxy-L-Proline, no gene assigned. Closed in the default model.
- beta-alanine [extracellular] + chloride [extracellular] + 2 Na+ [extracellular] → beta-alanine [cytosol] + chloride [cytosol] + 2 Na+ [cytosol]. MAR09601, encoded by SLC6A6 or SLC6A9 or SLC6A14. Closed in the default model.
- ATP [cytosol] + 3 beta-alanine [cytosol] + H2O [cytosol] → ADP [cytosol] + 3 beta-alanine [extracellular] + H+ [cytosol] + Pi [cytosol]. MAR07736, encoded by SLC32A1.
- beta-alanine [extracellular] → beta-alanine [cytosol]. MAR04952, no gene assigned. PMID 10721894, 11787643, 12269802, 12504794, 16955229, 17401668, 18599538, 3132542, 487087, 551321, 6418146, 7731061, 8010975, 8382624, 8654117, 8899554, 911815, 917262. Closed in the default model.
- beta-alanine [cytosol] → beta-alanine [mitochondria]. MAR04953, no gene assigned. PMID 10721894, 11787643, 12269802, 12504794, 16955229, 17401668, 18599538, 3132542, 487087, 551321, 6418146, 7731061, 8010975, 8382624, 8654117, 8899554, 911815, 917262. Closed in the default model.
- ATP [cytosol] + beta-alanine [cytosol] + H2O [cytosol] → ADP [cytosol] + beta-alanine [extracellular] + H+ [cytosol] + Pi [cytosol]. B-Alanine Secretion via Secretory Vesicle (ATP Driven) (EC 2.3.1.65), encoded by SLC32A1. PMID 12750892, 15383652. Closed in the default model.
- beta-alanine [extracellular] + 2 chloride [extracellular] + 3 Na+ [extracellular] → beta-alanine [cytosol] + 2 chloride [cytosol] + 3 Na+ [cytosol]. MAR09602, encoded by SLC6A12. Closed in the default model.
- beta-alanine [extracellular] + H+ [extracellular] → beta-alanine [cytosol] + H+ [cytosol]. Transport of Beta Alanine by Pat1 in Renal And Intestinal Cells, encoded by SLC36A1. PMID 17123464, 18400692, 11390972, 15345686, 18195088. Closed in the default model.
- betaine [extracellular] + 2 chloride [extracellular] + 3 Na+ [extracellular] → betaine [cytosol] + 2 chloride [cytosol] + 3 Na+ [cytosol]. MAR09603, encoded by SLC6A12. Closed in the default model.
- 4-aminobutyrate [extracellular] + 2 chloride [extracellular] + 3 Na+ [extracellular] → 4-aminobutyrate [cytosol] + 2 chloride [cytosol] + 3 Na+ [cytosol]. MAR09604, encoded by SLC6A12. Closed in the default model.
- 3 4-aminobutyrate [cytosol] + ATP [cytosol] + H2O [cytosol] → 3 4-aminobutyrate [extracellular] + ADP [cytosol] + H+ [cytosol] + Pi [cytosol]. MAR07738, encoded by SLC32A1.
- 4-aminobutyrate [extracellular] + 2 Na+ [extracellular] → 4-aminobutyrate [cytosol] + 2 Na+ [cytosol]. MAR04691, encoded by SLC6A13 or SLC6A12 or SLC6A11 or SLC6A1. Closed in the default model.
- 4-aminobutyrate [cytosol] → 4-aminobutyrate [mitochondria]. MAR04692, no gene assigned. Closed in the default model.
- 4-aminobutyrate [cytosol] + ATP [cytosol] + H2O [cytosol] → 4-aminobutyrate [extracellular] + ADP [cytosol] + H+ [cytosol] + Pi [cytosol]. GABA Secretion via Secretory Vesicle (ATP Driven), encoded by SLC32A1. PMID 12750892, 15383652. Closed in the default model.
- 4-aminobutyrate [extracellular] + H+ [extracellular] → 4-aminobutyrate [cytosol] + H+ [cytosol]. MAR08354, encoded by SLC36A1. Closed in the default model.